One subsystem of 2702.462 (emmamglass/bacterialvaginosis_interactions), a genome-scale metabolic model of Gardnerella vaginalis: 4 reactions and 4 genes.
The model file names no subsystems; reactions are grouped by the subsystem or pathway that their identifiers have in BiGG, VMH, KEGG or MetaCyc, so a group may be only a fragment of its pathway.
Identifiers like gvh:HMPREF9231_0845 are KEGG genes, often of other species, which seem to stand in for this genome's matching genes.

reaction | equation | compartment | EC | gene rule | PMID
2-Hydroxybutyrate:NAD+ oxidoreductase | 2-Hydroxybutyrate + NAD ⇌ NADH + H+ + 2-Oxobutyrate | cytosol | 1.1.1.27 | gvh:HMPREF9231_0845 | -
2-Oxobutanoate formate lyase | 2-Oxobutyrate + CoA ⇌ Propionyl-CoA + Formate | cytosol | 2.3.1.-, 2.3.1.54 | gvg:HMPREF0421_20633 | -
PTAALT-RXN | Phosphate + Propionyl-CoA ⇌ Propionyl phosphate + CoA | cytosol | 2.3.1.-, 2.3.1.222, 2.3.1.8 | gva:HMPREF0424_0624 | -
ATP:propanoate phosphotransferase | Propionate + ATP ⇌ ADP + Propionyl phosphate | cytosol | 2.7.2.1, 2.7.2.15 | gva:HMPREF0424_0623 | -

Subsystem: Propanoate metabolism